One subsystem of AGORA2 Escherichia coli KTE145, a genome-scale metabolic model of Escherichia coli KTE145, version 2.01: 20 reactions and 30 genes.

1. L-aspartate oxidase, EC 1.4.3.16
   L-aspartate + Water + O2 => Hydrogen peroxide + Ammonium + Oxaloacetate  (cytosol)
   Genes: WK5_RS09695 or WP_001094477.1
   MetaNetX MNXR81763

2. L-aspartate oxidase, EC 1.4.3.16
   L-aspartate + Fumarate => proton + Iminoaspartate + Succinate  (cytosol)

3. quinolinate synthase, EC 4.1.99.-
   Dihydroxyacetone phosphate + Iminoaspartate => 2 Water + hydrogenphosphate + quinolinate(2-)  (cytosol)
   Genes: 1169390.3.834.peg
   MetaNetX MNXR84092

4. Nicotinate-Nucleotide Diphosphorylase (Carboxylating), EC 2.4.2.19
   2 proton + 5-Phospho-alpha-D-ribose 1-diphosphate + quinolinate(2-) => Carbon dioxide + Nicotinate D-ribonucleotide + Diphosphate  (cytosol)
   Genes: 1169390.3.202.peg
   Rhea 12736; KEGG R03348; MetaNetX MNXR101980

5. Nicotinate-Nucleotide Adenylyltransferase, EC 2.7.7.1, 2.7.7.18
   ATP + proton + Nicotinate D-ribonucleotide => Deamino-NAD+ + Diphosphate  (cytosol)
   Genes: 1169390.3.744.peg
   Rhea 22863; KEGG R03005; MetaNetX MNXR101978

6. NAD synthase (nh3), EC 6.3.1.5, 6.3.5.1
   ATP + Deamino-NAD+ + Ammonium => AMP + proton + Nicotinamide adenine dinucleotide + Diphosphate  (cytosol)
   Genes: 1169390.3.1804.peg
   Rhea 21191; KEGG R00189; MetaNetX MNXR101897

7. NAD Synthase (Glutamine-Hydrolysing), EC 6.3.5.1
   ATP + Deamino-NAD+ + L-glutamine + Water => AMP + L-glutamate + proton + Nicotinamide adenine dinucleotide + Diphosphate  (cytosol)
   Genes: WP_000970090.1
   Rhea 24387; KEGG R00257; MetaNetX MNXR97678

8. Nicotinate-nucleotide dimethylbenzimidazole phosphoribosyltransferase, EC 2.4.2.21
   5,6-Dimethylbenzimidazole + Nicotinate D-ribonucleotide => N1-(5-Phospho-alpha-D-ribosyl)-5,6-dimethylbenzimidazole + proton + Nicotinate  (cytosol)
   Genes: WP_001166163.1 or WK5_RS12655
   MetaNetX MNXR3837

9. NAPRTase, EC 2.4.2.11
   proton + Nicotinate + 5-Phospho-alpha-D-ribose 1-diphosphate => Nicotinate D-ribonucleotide + Diphosphate  (cytosol)
   Genes: WK5_RS17785 or WP_001298298.1
   MetaNetX MNXR101910

10. Nicotinate D-Ribonucleotide Phosphohydrolase, EC 3.1.3.-, 3.1.3.5
   Water + Nicotinate D-ribonucleotide => Nicotinate D-ribonucleoside + hydrogenphosphate  (cytosol)
   Genes: WK5_RS19890 or WK5_RS02535 or WK5_RS02545 or WK5_RS02550
   Rhea 30938; KEGG R03346; MetaNetX MNXR102027

11. nucleotide phosphatase, EC 2.4.2.1
   proton + Nicotinate + alpha-D-Ribose 1-phosphate <=> Nicotinate D-ribonucleoside + hydrogenphosphate  (cytosol)
   Genes: WK5_RS22330 or (WP_000224879.1 or WP_000283878.1)
   MetaNetX MNXR3856

12. L-aspartate oxidase, EC 1.4.3.16
   L-aspartate + O2 => Hydrogen peroxide + proton + Iminoaspartate  (cytosol)
   Genes: 1169390.3.2732.peg
   MetaNetX MNXR81767

13. NAD Kinase, EC 2.7.1.23
   ATP + Nicotinamide adenine dinucleotide => ADP + proton + Nicotinamide adenine dinucleotide phosphate  (cytosol)
   Genes: WK5_RS09500
   Rhea 18632; KEGG R00104; MetaNetX MNXR101882

14. NAD kinase (dTTP), EC 2.7.1.23
   dTTP + Nicotinamide adenine dinucleotide => dTDP + proton + Nicotinamide adenine dinucleotide phosphate  (cytosol)
   Genes: WK5_RS09500
   MetaNetX MNXR94325

15. NADP phosphatase, EC 3.1.3.-, 3.1.3.1, 3.1.3.2
   Water + Nicotinamide adenine dinucleotide phosphate => Nicotinamide adenine dinucleotide + hydrogenphosphate  (cytosol)
   Genes: WP_001350296.1

16. nicotinamide-nucleotide adenylyltransferase, EC 2.7.7.1, 2.7.7.18
   ATP + proton + NMN => Nicotinamide adenine dinucleotide + Diphosphate  (cytosol)
   Genes: WK5_RS22300 or WK5_RS19165
   Rhea 21363; KEGG R00137; MetaNetX MNXR95841

17. NMN phosphatase, EC 3.1.3.2
   ADP + proton + NMN => ATP + N-Ribosylnicotinamide  (cytosol)
   Genes: WK5_RS22300 or WK5_RS22125
   MetaNetX MNXR4644

18. Purine-Nucleoside Phosphorylase, EC 2.4.2.-, 2.4.2.1
   hydrogenphosphate + N-Ribosylnicotinamide <=> proton + Nicotinamide + alpha-D-Ribose 1-phosphate  (cytosol)
   Genes: WK5_RS22330 or (WP_000224879.1 or WP_000283878.1)
   KEGG R02294; MetaNetX MNXR103048

19. nicotinamidase, EC 3.5.1.19
   Water + Nicotinamide => Nicotinate + Ammonium  (cytosol)
   Genes: WK5_RS13980
   MetaNetX MNXR83458

20. NAD(P) transhydrogenase (B-specific), EC 1.6.1.1
   Nicotinamide adenine dinucleotide + Nicotinamide adenine dinucleotide phosphate - reduced <=> Nicotinamide adenine dinucleotide - reduced + Nicotinamide adenine dinucleotide phosphate  (cytosol)
   Genes: (WK5_RS02425 or WP_001120806.1) or WK5_RS14785 or (WK5_RS14790 or WP_000014036.1)
   MetaNetX MNXR3771

Genes: WK5_RS09695, WP_001094477.1, 1169390.3.2732.peg, WK5_RS09500, WP_001350296.1, 1169390.3.1804.peg, WP_000970090.1, WK5_RS17785, WP_001298298.1, WK5_RS22300, WK5_RS19165, WK5_RS22125, WK5_RS13980, 1169390.3.744.peg, WP_001166163.1, WK5_RS12655, 1169390.3.202.peg, WK5_RS22330, WP_000224879.1, WP_000283878.1, WK5_RS19890, WK5_RS02535, WK5_RS02545, WK5_RS02550, 1169390.3.834.peg, WK5_RS02425, WP_001120806.1, WK5_RS14785, WK5_RS14790, WP_000014036.1

Subsystem: NAD metabolism